One subsystem of AGORA2 Escherichia coli P0304777 13, a genome-scale metabolic model of Escherichia coli P0304777 13, version 2.01: 12 reactions and 9 genes.

1. ATP phosphoribosyltransferase, EC 2.4.2.17
   ATP + 5-Phospho-alpha-D-ribose 1-diphosphate → Diphosphate + 1-(5-Phosphoribosyl)-ATP  (cytosol)
   Genes: 1116174.3.2175_1.peg
   MetaNetX MNXR68424

2. phosphoribosyl-ATP pyrophosphatase, EC 3.6.1.31
   H2O + 1-(5-Phosphoribosyl)-ATP → H+ + Diphosphate + 1-(5-Phosphoribosyl)-AMP  (cytosol)
   Genes: 1116174.3.2182_5_4.peg
   MetaNetX MNXR4426

3. phosphoribosyl-AMP cyclohydrolase, EC 3.5.4.19
   H2O + 1-(5-Phosphoribosyl)-AMP → 1-(5-Phosphoribosyl)-5-[(5-phosphoribosylamino)methylideneamino]imidazole-4-carboxamide  (cytosol)
   Genes: 1116174.3.2182_5_4.peg
   MetaNetX MNXR4424

4. 1-(5-phosphoribosyl)-5-[(5-phosphoribosylamino)methylideneamino)imidazole-4-carboxamide isomerase, EC 5.3.1.16
   1-(5-Phosphoribosyl)-5-[(5-phosphoribosylamino)methylideneamino]imidazole-4-carboxamide ⇌ 5-[(5-phospho-1-deoxyribulos-1-ylamino)methylideneamino]-1-(5-phosphoribosyl)imidazole-4-carboxamide  (cytosol)
   Genes: 1116174.3.2180_6.peg
   MetaNetX MNXR4439

5. Imidazole-glycerol-3-phosphate synthase, EC 2.4.2.-
   L-glutamine + 5-[(5-phospho-1-deoxyribulos-1-ylamino)methylideneamino]-1-(5-phosphoribosyl)imidazole-4-carboxamide → 5-Amino-1-(5-Phospho-D-ribosyl)imidazole-4-carboxamide + D-erythro-1-(Imidazol-4-yl)glycerol 3-phosphate + L-glutamate + H+  (cytosol)
   Genes: 1116174.3.2179_7.peg
   MetaNetX MNXR31741

6. imidazoleglycerol-phosphate dehydratase, EC 4.2.1.19
   D-erythro-1-(Imidazol-4-yl)glycerol 3-phosphate → H2O + 3-(Imidazol-4-yl)-2-oxopropyl phosphate  (cytosol)
   Genes: 1116174.3.2178_11_8.peg
   MetaNetX MNXR3090

7. Histidinol-phosphate aminotransferase (EC 2.6.1.9)
   2-Oxoglutarate + L-Histidinol phosphate ⇌ L-glutamate + 3-(Imidazol-4-yl)-2-oxopropyl phosphate  (cytosol)
   Genes: 1116174.3.2177_9.peg
   MetaNetX MNXR31722

8. histidinol-phosphatase, EC 3.1.3.15
   H2O + L-Histidinol phosphate → L-Histidinol + phosphate  (cytosol)
   Genes: 1116174.3.2178_11_8.peg
   MetaNetX MNXR2969

9. histidinol dehydrogenase, EC 1.1.1.23
   H2O + L-Histidinol + 2 NAD+ → 3 H+ + L-histidine + 2 NADH  (cytosol)
   Genes: 1116174.3.2176_15.peg
   MetaNetX MNXR2968

10. L-histidinol:NAD+ oxidoreductase
   L-Histidinol + NAD+ ⇌ H+ + L-Histidinal + NADH  (cytosol)
   Genes: ECP030477713_RS11095
   MetaNetX MNXR58251

11. L-histidinal:NAD+ oxidoreductase
   H2O + L-Histidinal + NAD+ → 2 H+ + L-histidine + NADH  (cytosol)
   Genes: ECP030477713_RS11095
   MetaNetX MNXR59227

12. iad[c] amidohydrolase, EC 3.5.1.4
   H2O + Indole-3-acetamide → indole-3-acetate + Ammonium  (cytosol)
   Genes: ECP030477713_RS01330
   MetaNetX MNXR81679

Subsystem: Histidine metabolism